Reactions with no subsystem in Bacteroides intestinalis (metagenomic species pangenome msp_0008) (part 1 of 4)
Subsystem of Gut microbiome atlas model msp_0008, a genome-scale metabolic model of Bacteroides intestinalis (metagenomic species pangenome msp_0008). It holds 694 reactions.

1. Ferrocytochrome-c:hydrogen-peroxide oxidoreductase (rxn00014), EC 1.11.1.5
   H2O2 + 2 H+ + 2 Cytochrome c2+ -> 2 H2O + 2 Cytochrome c3+  (cytosol)

2. Raffinose:raffinose alpha-D-galactosyltransferase (rxn00031), EC 2.4.1.166
   2 Melitose <-> Sucrose + 1F-alpha-D-Galactosylraffinose  (cytosol)

3. 4-(4-Deoxy-beta-D-gluc-4-enuronosyl)-D-galacturonate lyase (rxn00047), EC 4.2.2.6
   4-(4-Deoxy-beta-D-gluc-4-enuronosyl)-D-galacturonate -> 2 5-Dehydro-4-deoxy-D-glucuronate  (cytosol)

4. NADH:hydrogen-peroxide oxidoreductase (rxn00066), EC 1.11.1.1
   NADH + H2O2 + H+ -> 2 H2O + NAD  (cytosol)

5. CoA:NAD+ oxidoreductase (rxn00067), EC 1.8.1.14
   NADH + H+ + CoA-disulfide -> NAD + 2 CoA  (cytosol)

6. glutathione:NAD+ oxidoreductase (rxn00070), EC 1.8.1.7
   NADH + H+ + Oxidized glutathione -> NAD + 2 GSH  (cytosol)

7. g-glutamyltransferase (rxn09521), EC 2.3.2.2
   L-Alanine + GSH <-> Cys-Gly + 5-L-Glutamyl-L-alanine  (cytosol)

8. Biomass_Bacteria
   54.613 H2O + 59.98 ATP + 0.001787 NAD + 4.5e-05 NADH + 0.000335 NADPH + 0.000112 NADP + 0.000168 CoA + 0.01128 NH3 + 0.000223 FAD + 0.000223 Pyridoxal phosphate + 0.000223 S-Adenosyl-L-methionine + 0.000279 Acetyl-CoA + 0.2557 L-Glutamate + 0.000223 Heme + 0.003008 Mn2+ + 0.5953 Glycine + 0.003008 Zn2+ + 0.4991 L-Alanine + 0.2091 GTP + 0.3334 L-Lysine + 0.2342 L-Aspartate + 0.000223 GSH + 0.00376 Sulfate + 0.2874 L-Arginine + 0.1298 CTP + 0.2557 L-Glutamine + 0.2097 L-Serine + 0.000223 TPP + 0.003008 Cu2+ + 0.1493 L-Methionine + 0.1401 UTP + 0.004512 Ca2+ + 0.05523 L-Tryptophan + 0.18 L-Phenylalanine + 0.134 L-Tyrosine + 3.1e-05 Malonyl-CoA + 9.8e-05 Succinyl-CoA + 0.08899 L-Cysteine + 0.000223 Tetrahydrofolate + 0.004512 Cl- + 0.4378 L-Leucine + 0.02481 dATP + 0.03327 Putrescine + 0.0921 L-Histidine + 0.000223 5-10-Methylenetetrahydrofolate + 0.2148 L-Proline + 0.2342 L-Asparagine + 0.003008 Co2+ + 0.4119 L-Valine + 0.2465 L-Threonine + 0.000223 10-Formyltetrahydrofolate + 0.000223 Chorismate + 0.000223 Riboflavin + 0.02561 dGTP + 0.007519 Mg + 0.006744 Spermidine + 0.2823 L-Isoleucine + 0.000223 5-Methyltetrahydrofolate + 0.02561 dCTP + 0.02481 TTP + 0.000223 Siroheme + 5.5e-05 Bactoprenyl diphosphate + 0.006767 Fe2+ + 0.006767 fe3 + 0.001345 two linked disacharide tripeptide murein units (uncrosslinked, middle of chain) + 0.000605 two disacharide linked murein units, tripeptide crosslinked tetrapeptide (A2pm->D-ala) (middle of chain) + 0.005381 two linked disacharide tetrapeptide murein units (uncrosslinked, middle of chain) + 0.005448 two disacharide linked murein units, tetrapeptide corsslinked tetrapeptide (A2pm->D-ala) (middle of chain) + 0.000673 three disacharide linked murein units (tetrapeptide crosslinked tetrapeptide (A2pm->D-ala) & tetrapeptide corsslinked tetrapeptide (A2pm->D-ala)) (middle of chain) -> 59.81 ADP + 58.8062 Phosphate + 0.7498 PPi + 59.81 H+ + Biomass  (cytosol)

9. Triphosphate phosphohydrolase (rxn00106), EC 3.6.1.25, 3.6.1.1
   Phosphate + PPi -> H2O + Triphosphate  (cytosol)

10. ATP:polyphosphate phosphotransferase (rxn00104), EC 2.7.4.1
   ADP + H+ + Triphosphate -> ATP + PPi  (cytosol)

11. adenylate kinase (Inorganic triphosphate) (rxn10052), EC 2.7.4.3
   AMP + H+ + Triphosphate <-> ADP + PPi  (cytosol)

12. S-Adenosyl-L-homocysteine aminohydrolase (rxn00142), EC 3.5.4.28
   NH3 + S-Inosyl-L-homocysteine -> H2O + S-Adenosyl-homocysteine + H+  (cytosol)

13. S-Adenosyl-L-methionine:uroporphyrin-III C-methyltransferase (rxn02776), EC 2.1.1.107
   2 S-Adenosyl-L-methionine + 2 H+ + Uroporphyrin III <-> 2 S-Adenosyl-homocysteine + Sirohydrochlorin  (cytosol)

14. S-adenosyl-L-methionine:cobalt-factor-II C20-methyltransferase (rxn04046), EC 2.1.1.151
   S-Adenosyl-L-methionine + Cobalt-precorrin 2 <-> S-Adenosyl-homocysteine + H+ + Cobalt-precorrin 3  (cytosol)

15. uroporphyrinogen methyltransferase (rxn09557), EC 2.1.1.107
   2 S-Adenosyl-L-methionine + UroporphyrinogenIII <-> 2 S-Adenosyl-homocysteine + 4 H+ + Sirohydrochlorin  (cytosol)

16. sirohydrochlorin ferrochelatase (rxn12221)
   Fe2+ + Sirohydrochlorin <-> 2 H+ + Siroheme  (cytosol)

17. 2,3-Diaminopropionate ammonia-lyase (rxn00144), EC 4.3.1.15
   H2O + H+ + 2,3-Diaminopropionate -> 2 NH3 + Pyruvate  (cytosol)

18. Cystathionine L-homocysteine-lyase (deaminating) (rxn00950), EC 4.4.1.8
   H2O + Cystathionine <-> NH3 + Pyruvate + Homocysteine  (cytosol)

19. pyruvate:[dihydrolipoyllysine-residue (rxn01242), EC 1.2.4.1
   Pyruvate + H+ + Lipoamide -> CO2 + S-Acetyldihydrolipoamide  (cytosol)

20. 2-Acetolactate pyruvate-lyase (carboxylating) (rxn02185), EC 2.2.1.6
   TPP + ALCTT <-> Pyruvate + 2-Hydroxyethyl-ThPP  (cytosol)

21. (2S)-2-{[1-(R)-carboxyethyl]amino}pentanoate dehydrogenase (NAD+, (rxn02650), EC 1.5.1.28
   NADH + Pyruvate + H+ + L-Norvaline -> H2O + NAD + (2S)-2-{[1-(R)-Carboxyethyl]amino}pentanoate  (cytosol)

22. rxn05938, EC 1.2.7.1
   CoA + Pyruvate + Oxidizedferredoxin -> CO2 + Acetyl-CoA + H+ + Reducedferredoxin  (cytosol)

23. Acetyl-CoA:citrate CoA-transferase (rxn00972), EC 2.8.3.10
   Acetyl-CoA + Citrate <-> Acetate + (3S)-Citryl-CoA  (cytosol)

24. O-Acetylhomoserine succinate-lyase (adding cysteine) (rxn03382), EC 2.5.1.48
   Selenocysteine + O-Acetylhomoserine <-> Acetate + H+ + Selenocystathionine  (cytosol)

25. Acyl-CoA:acetate CoA-transferase (rxn05833), EC 2.8.3.8
   Acetate + Acyl-CoA <-> Acetyl-CoA + Alkanate  (cytosol)

26. Acetyl-CoA:maltose O-acetyltransferase (rxn01133), EC 2.3.1.79
   Acetyl-CoA + Maltose -> CoA + Acetyl-maltose  (cytosol)

27. Acetyl-CoA:kanamycin-B N6'-acetyltransferase (rxn01379), EC 2.3.1.82
   Acetyl-CoA + Bekanamycin -> CoA + H+ + N6'-Acetylkanamycin-B  (cytosol)

28. dTDP-4-acetamido-4,6-dideoxy-D-glucose:2-oxoglutarate (rxn01998), EC 2.6.1.33
   CoA + 2-Oxoglutarate + H+ + dTDP-4-acetamido-4,6-dideoxy-D-glucose <-> Acetyl-CoA + L-Glutamate + dTDP-4-oxo-6-deoxy-D-glucose  (cytosol)

29. Acetyl-CoA:chloramphenicol O3-acetyltransferase (rxn02199), EC 2.3.1.28
   Acetyl-CoA + Chloramphenicol -> CoA + Chloramphenicol 3-acetate  (cytosol)

30. KAS8 (rxn05291), EC 2.3.1.41
   14 NADPH + Acetyl-CoA + 20 H+ + 7 Malonyl-CoA -> 6 H2O + 14 NADP + 8 CoA + 7 CO2 + Palmitate  (cytosol)

31. 2-acyl-glycerophospho-ethanolamine acyltransferase (n-C16:0) (rxn07949), EC 2.3.1.40
   ATP + H+ + Palmitate + 2-Acyl-sn-glycero-3-phosphoethanolamine (n-C16:0) -> PPi + AMP + phosphatidylethanolamine dihexadecanoyl  (cytosol)

32. Phosphatidylserine decarboxylase (n-C16:0) (rxn09200), EC 4.1.1.65
   2 H+ + phosphatidylserine dihexadecanoyl <-> CO2 + phosphatidylethanolamine dihexadecanoyl  (cytosol)

33. 2-acyl-glycerophospho-glycerol acyltransferase (n-C16:0) (rxn07963), EC 2.3.1.40
   ATP + H+ + Palmitate + 2-Acyl-sn-glycero-3-phosphoglycerol hexadecanoyl -> PPi + AMP + Phosphatidylglycerol dihexadecanoyl  (cytosol)

34. acyl-[acyl-carrier-protein] synthetase  (n-C16:0) (rxn08016), EC 6.2.1.20
   ATP + H+ + Palmitate + ACP <-> PPi + AMP + Palmitoyl-ACP  (cytosol)

35. 3-oxoacyl-[acyl-carrier-protein] synthase (n-C18:0) (rxn08001), EC 2.3.1.41
   H+ + Malonyl-acyl-carrierprotein- + Palmitoyl-ACP -> CO2 + ACP + 3-Oxooctadecanoyl-[acyl-carrier protein]  (cytosol)

36. tetradecanoyl-ACP:[acyl-carrier-protein] transferase (rxn05457), EC 2.3.1.1
   CoA + Myristoyl-ACP <-> Myristoyl-CoA + ACP  (cytosol)

37. G3POA_BS (rxn05269), EC 2.3.1.15
   Glycerol-3-phosphate + 0.1 Palmitoyl-CoA + 0.03 strcoa + 0.03 Myristoyl-CoA + 0.07 fa11coa + 0.17 fa12coa + 0.01 fa1coa + 0.2 fa3coa + 0.34 fa4coa + 0.05 fa6coa <-> CoA + 0.01 1ag3p_BS  (cytosol)

38. glycerol-3-phosphate O-acyltransferase (rxn10410), EC 2.3.1.15
   Glycerol-3-phosphate + 0.1 Palmitoyl-CoA + 0.03 strcoa + 0.03 Myristoyl-CoA + 0.07 Iso-C17:0 CoA + 0.17 Anteiso-C17:0 CoA + 0.01 Iso-C14:0 CoA + 0.2 Iso-C15:0 CoA + 0.34 Anteiso-C15:0 CoA + 0.05 Iso-C16:0 CoA <-> CoA + 0.01 1ag3p_BS  (cytosol)

39. myristoyl-glycerol-3-phosphate O-acyltransferase (rxn10203), EC 2.3.1.15
   Glycerol-3-phosphate + Myristoyl-CoA -> CoA + 1-tetradecanoyl-sn-glycerol 3-phosphate  (cytosol)

40. 1-tetradecanoyl-sn-glycerol 3-phosphate O-acyltransferase (n-C14:0) (rxn08084), EC 2.3.1.51
   Myristoyl-ACP + 1-tetradecanoyl-sn-glycerol 3-phosphate -> ACP + 1,2-ditetradecanoyl-sn-glycerol 3-phosphate  (cytosol)

41. acyl-[acyl-carrier-protein] synthetase (n-C14:0) (rxn08014), EC 6.2.1.20
   ATP + H+ + Myristic acid + ACP <-> PPi + AMP + Myristoyl-ACP  (cytosol)

42. glycerol-3-phosphate acyltransferase (C14:0) (rxn08547), EC 2.3.1.15
   Glycerol-3-phosphate + Myristoyl-ACP -> ACP + 1-tetradecanoyl-sn-glycerol 3-phosphate  (cytosol)

43. acyl-[acyl-carrier-protein] synthetase  (n-C14:1) (rxn08015), EC 6.2.1.20
   ATP + H+ + ACP + tetradecenoate <-> PPi + AMP + Tetradecenoyl-ACP  (cytosol)

44. 3-oxoacyl-[acyl-carrier-protein] synthase (n-C16:1) (rxn08000), EC 2.3.1.41
   H+ + Malonyl-acyl-carrierprotein- + Tetradecenoyl-ACP -> CO2 + ACP + 3-oxo-cis-palm-9-eoyl-[acyl-carrier protein]  (cytosol)

45. acyl-[acyl-carrier-protein] synthetase  (n-C16:1) (rxn08017), EC 6.2.1.20
   ATP + H+ + ACP + hexadecenoate <-> PPi + AMP + Hexadecenoyl-ACP  (cytosol)

46. 3-oxoacyl-[acyl-carrier-protein] synthase (n-C18:1) (rxn08002), EC 2.3.1.41
   H+ + Malonyl-acyl-carrierprotein- + Hexadecenoyl-ACP -> CO2 + ACP + 3-oxo-cis-vacc-11-enoyl-[acyl-carrier protein]  (cytosol)

47. acyl-[acyl-carrier-protein] synthetase  (n-C18:1) (rxn08018), EC 6.2.1.20
   ATP + H+ + ACP + octadecenoate -> PPi + AMP + Octadecenoyl-ACP  (cytosol)

48. 1-octadec-7-enoyl-sn-glycerol 3-phosphate O-acyltransferase (n-C18:1) (rxn08089), EC 2.3.1.51
   Octadecenoyl-ACP + 1-octadec-11-enoyl-sn-glycerol 3-phosphate <-> ACP + 1,2-dioctadec-11-enoyl-sn-glycerol 3-phosphate  (cytosol)

49. acyl-[acyl-carrier-protein] synthetase  (n-C12:0) (rxn08020), EC 6.2.1.20
   ATP + H+ + ddca + ACP <-> PPi + AMP + Dodecanoyl-ACP  (cytosol)

50. 1-tetradecanoyl-sn-glycerol 3-phosphate O-acyltransferase (n-C12:0) (rxn08083), EC 2.3.1.51
   Dodecanoyl-ACP + 1-dodecanoyl-sn-glycerol 3-phosphate -> ACP + 1,2-didodecanoyl-sn-glycerol 3-phosphate  (cytosol)

51. acyl-[acyl-carrier-protein] synthetase  (n-C8:0) (rxn08022), EC 6.2.1.20
   ATP + H+ + octanoate + ACP <-> PPi + AMP + Octanoyl-ACP  (cytosol)

52. 1-tetradec-7-enoyl-sn-glycerol 3-phosphate O-acyltransferase (n-C14:1) (rxn08085), EC 2.3.1.51
   Tetradecenoyl-ACP + 1-tetradec-7-enoyl-sn-glycerol 3-phosphate <-> ACP + 1,2-ditetradec-7-enoyl-sn-glycerol 3-phosphate  (cytosol)

53. glycerol-3-phosphate acyltransferase (C14:1) (rxn08548), EC 2.3.1.15
   Glycerol-3-phosphate + Tetradecenoyl-ACP <-> ACP + 1-tetradec-7-enoyl-sn-glycerol 3-phosphate  (cytosol)

54. glycerol-3-phosphate acyltransferase (C18:1) (rxn08552), EC 2.3.1.15
   Glycerol-3-phosphate + Octadecenoyl-ACP <-> ACP + 1-octadec-11-enoyl-sn-glycerol 3-phosphate  (cytosol)

55. b-ketoacyl synthetase (Iso-C13:0) (rxn13666), EC 2.3.1.41
   6 NADPH + 9 H+ + 3 Malonyl-acyl-carrierprotein- + Iso-C7:0 ACP <-> 3 H2O + 6 NADP + 3 CO2 + 3 ACP + Iso-C13:0 ACP  (cytosol)

56. b-ketoacyl synthetase (Iso-C14:0) (rxn13667), EC 2.3.1.41
   8 NADPH + 12 H+ + 4 Malonyl-acyl-carrierprotein- + Iso-C6:0 ACP <-> 4 H2O + 8 NADP + 4 CO2 + 4 ACP + Iso-C14:0 ACP  (cytosol)

57. b-ketoacyl synthetase (Iso-C15:0) (rxn13668), EC 2.3.1.41
   8 NADPH + 12 H+ + 4 Malonyl-acyl-carrierprotein- + Iso-C7:0 ACP <-> 4 H2O + 8 NADP + 4 CO2 + 4 ACP + iso-C15:0 ACP  (cytosol)

58. b-ketoacyl synthetase (C15:0) (rxn13669), EC 2.3.1.41
   10 NADPH + 15 H+ + 5 Malonyl-acyl-carrierprotein- + Fatty Acid (n-C5:0 ACP) <-> 5 H2O + 10 NADP + 5 CO2 + 5 ACP + pentadecanoyl-ACP (n-C15:0ACP)  (cytosol)

59. b-ketoacyl synthetase (Iso-C16:0) (rxn13671), EC 2.3.1.41
   10 NADPH + 15 H+ + 5 Malonyl-acyl-carrierprotein- + Iso-C6:0 ACP <-> 5 H2O + 10 NADP + 5 CO2 + 5 ACP + Iso-C16:0 ACP  (cytosol)

60. b-ketoacyl synthetase (Iso-C17:0) (rxn13672), EC 2.3.1.41
   10 NADPH + 15 H+ + 5 Malonyl-acyl-carrierprotein- + Iso-C7:0 ACP <-> 5 H2O + 10 NADP + 5 CO2 + 5 ACP + Iso-C17:0 ACP  (cytosol)

61. b-ketoacyl synthetase (C17:0) (rxn13673), EC 2.3.1.41
   12 NADPH + 18 H+ + 6 Malonyl-acyl-carrierprotein- + Fatty Acid (n-C5:0 ACP) <-> 6 H2O + 12 NADP + 6 CO2 + 6 ACP + heptadecanoyl-ACP (n-C17:0ACP)  (cytosol)

62. Lysophospholipase L1 (2-acylglycerophosphotidate, n-C18:1) (periplasm) (rxn08802), EC 3.1.1.5
   H2O + 1-octadec-11-enoyl-sn-glycerol 3-phosphate -> H+ + Glycerol-3-phosphate + octadecenoate  (cytosol)

63. glycerol-3-phosphate acyltransferase (C12:0) (rxn08546), EC 2.3.1.15
   Glycerol-3-phosphate + Dodecanoyl-ACP -> ACP + 1-dodecanoyl-sn-glycerol 3-phosphate  (cytosol)

64. Lysophospholipase L1 (2-acylglycerophosphotidate, n-C12:0) (periplasm) (rxn08796), EC 3.1.1.5
   H2O + 1-dodecanoyl-sn-glycerol 3-phosphate -> H+ + Glycerol-3-phosphate + ddca  (cytosol)

65. glycerol-3-phosphate acyltransferase (C16:0) (rxn08549), EC 2.3.1.15
   Glycerol-3-phosphate + Palmitoyl-ACP -> ACP + 1-hexadecanoyl-sn-glycerol 3-phosphate  (cytosol)

66. 1-hexadecanoyl-sn-glycerol 3-phosphate O-acyltransferase (n-C16:0) (rxn08086), EC 2.3.1.51
   Palmitoyl-ACP + 1-hexadecanoyl-sn-glycerol 3-phosphate -> ACP + 1,2-dihexadecanoyl-sn-glycerol 3-phosphate  (cytosol)

67. CDP-diacylglycerol synthetase (n-C16:0) (rxn08309), EC 2.7.7.41
   CTP + 1,2-dihexadecanoyl-sn-glycerol 3-phosphate <-> PPi + CDP-1,2-dihexadecanoylglycerol  (cytosol)

68. Phosphatidylglycerol synthase (n-C16:0) (rxn09111), EC 2.7.8.5
   Glycerol-3-phosphate + CDP-1,2-dihexadecanoylglycerol -> CMP + Phosphatidylglycerophosphate dihexadecanoyl  (cytosol)

69. phosphatidylglycerol phosphate phosphatase (n-C16:0) (rxn09104), EC 3.1.3.27
   H2O + Phosphatidylglycerophosphate dihexadecanoyl -> Phosphate + H+ + Phosphatidylglycerol dihexadecanoyl  (cytosol)

70. Phosphatidylserine syntase (n-C16:0) (rxn09208), EC 2.7.8.8
   L-Serine + CDP-1,2-dihexadecanoylglycerol -> CMP + H+ + phosphatidylserine dihexadecanoyl  (cytosol)

71. Lysophospholipase L1 (2-acylglycerophosphotidate, n-C16:0) (periplasm) (rxn08799), EC 3.1.1.5
   H2O + 1-hexadecanoyl-sn-glycerol 3-phosphate -> H+ + Glycerol-3-phosphate + Palmitate  (cytosol)

72. glycerol-3-phosphate acyltransferase (C16:1) (rxn08550), EC 2.3.1.15
   Glycerol-3-phosphate + Hexadecenoyl-ACP -> ACP + 1-hexadec-9-enoyl-sn-glycerol 3-phosphate  (cytosol)

73. 1-hexadec-7-enoyl-sn-glycerol 3-phosphate O-acyltransferase (n-C16:1) (rxn08087), EC 2.3.1.51
   Hexadecenoyl-ACP + 1-hexadec-9-enoyl-sn-glycerol 3-phosphate -> ACP + 1,2-dihexadec-9-enoyl-sn-glycerol 3-phosphate  (cytosol)

74. CDP-diacylglycerol synthetase (n-C16:1) (rxn08310), EC 2.7.7.41
   CTP + 1,2-dihexadec-9-enoyl-sn-glycerol 3-phosphate <-> PPi + CDP-1,2-dihexadec-9-enoylglycerol  (cytosol)

75. Phosphatidylglycerol synthase (n-C16:1) (rxn09112), EC 2.7.8.5
   Glycerol-3-phosphate + CDP-1,2-dihexadec-9-enoylglycerol <-> CMP + Phosphatidylglycerophosphate dihexadec-9-enoyl  (cytosol)

76. phosphatidylglycerol phosphate phosphatase (n-C16:1) (rxn09105), EC 3.1.3.27
   H2O + Phosphatidylglycerophosphate dihexadec-9-enoyl -> Phosphate + H+ + Phosphatidylglycerol dihexadec-9-enoyl  (cytosol)

77. Phosphatidylserine syntase (n-C16:1) (rxn09209), EC 2.7.8.8
   L-Serine + CDP-1,2-dihexadec-9-enoylglycerol -> CMP + H+ + phosphatidylserine dihexadec-9-enoyl  (cytosol)

78. Phosphatidylserine decarboxylase (n-C16:1) (rxn09201), EC 4.1.1.65
   2 H+ + phosphatidylserine dihexadec-9-enoyl <-> CO2 + phosphatidylethanolamine dihexadec-9enoyl  (cytosol)

79. Lysophospholipase L1 (2-acylglycerophosphotidate, n-C16:1) (periplasm) (rxn08800), EC 3.1.1.5
   H2O + 1-hexadec-9-enoyl-sn-glycerol 3-phosphate -> H+ + Glycerol-3-phosphate + hexadecenoate  (cytosol)

80. glycerol-3-phosphate acyltransferase (C18:0) (rxn08551), EC 2.3.1.15
   Glycerol-3-phosphate + Octadecanoyl-ACP -> ACP + 1-octadecanoyl-sn-glycerol 3-phosphate  (cytosol)

81. 1-octadecanoyl-sn-glycerol 3-phosphate O-acyltransferase (n-C18:0) (rxn08088), EC 2.3.1.51
   Octadecanoyl-ACP + 1-octadecanoyl-sn-glycerol 3-phosphate -> ACP + 1,2-dioctadecanoyl-sn-glycerol 3-phosphate  (cytosol)

82. CDP-diacylglycerol synthetase (n-C18:0) (rxn08311), EC 2.7.7.41
   CTP + 1,2-dioctadecanoyl-sn-glycerol 3-phosphate <-> PPi + CDP-1,2-dioctadecanoylglycerol  (cytosol)

83. Phosphatidylglycerol synthase (n-C18:0) (rxn09113), EC 2.7.8.5
   Glycerol-3-phosphate + CDP-1,2-dioctadecanoylglycerol <-> CMP + Phosphatidylglycerophosphate dioctadecanoyl  (cytosol)

84. phosphatidylglycerol phosphate phosphatase (n-C18:0) (rxn09106), EC 3.1.3.27
   H2O + Phosphatidylglycerophosphate dioctadecanoyl -> Phosphate + H+ + Phosphatidylglycerol dioctadecanoyl  (cytosol)

85. Phosphatidylserine syntase (n-C18:0) (rxn09210), EC 2.7.8.8
   L-Serine + CDP-1,2-dioctadecanoylglycerol -> CMP + H+ + phosphatidylserine dioctadecanoyl  (cytosol)

86. Phosphatidylserine decarboxylase (n-C18:0) (rxn09202), EC 4.1.1.65
   2 H+ + phosphatidylserine dioctadecanoyl <-> CO2 + phosphatidylethanolamine dioctadecanoyl  (cytosol)

87. Lysophospholipase L1 (2-acylglycerophosphotidate, n-C18:0) (periplasm) (rxn08801), EC 3.1.1.5
   H2O + 1-octadecanoyl-sn-glycerol 3-phosphate -> H+ + Glycerol-3-phosphate + ocdca  (cytosol)

88. Phosphatidylglycerol synthase (n-C12:0) (rxn09108), EC 2.7.8.5
   Glycerol-3-phosphate + CDP-1,2-didodecanoylglycerol <-> CMP + Phosphatidylglycerophosphate didodecanoyl  (cytosol)

89. phosphatidylglycerol phosphate phosphatase (n-C14:0) (rxn09101), EC 3.1.3.27
   H2O + Phosphatidylglycerophosphate didodecanoyl -> Phosphate + H+ + Phosphatidylglycerol didodecanoyl  (cytosol)

90. Phosphatidylglycerol synthase (n-C14:0) (rxn09109), EC 2.7.8.5
   Glycerol-3-phosphate + CDP-1,2-ditetradecanoylglycerol <-> CMP + Phosphatidylglycerophosphate ditetradecanoyl  (cytosol)

91. phosphatidylglycerol phosphate phosphatase (n-C14:0) (rxn09102), EC 3.1.3.27
   H2O + Phosphatidylglycerophosphate ditetradecanoyl -> Phosphate + H+ + Phosphatidylglycerol ditetradecanoyl  (cytosol)

92. Phosphatidylglycerol synthase (n-C14:1) (rxn09110), EC 2.7.8.5
   Glycerol-3-phosphate + CDP-1,2-ditetradec-7-enoylglycerol <-> CMP + Phosphatidylglycerophosphate ditetradec-7-enoyl  (cytosol)

93. phosphatidylglycerol phosphate phosphatase (n-C14:1) (rxn09103), EC 3.1.3.27
   H2O + Phosphatidylglycerophosphate ditetradec-7-enoyl -> Phosphate + H+ + Phosphatidylglycerol ditetradec-7-enoyl  (cytosol)

94. Phosphatidylglycerol synthase (n-C18:1) (rxn09114), EC 2.7.8.5
   Glycerol-3-phosphate + CDP-1,2-dioctadec-11-enoylglycerol <-> CMP + Phosphatidylglycerophosphate dioctadec-11-enoyl  (cytosol)

95. phosphatidylglycerol phosphate phosphatase (n-C18:1) (rxn09107), EC 3.1.3.27
   H2O + Phosphatidylglycerophosphate dioctadec-11-enoyl -> Phosphate + H+ + Phosphatidylglycerol dioctadec-11-enoyl  (cytosol)

96. palmitoyl-glycerol-3-phosphate O-acyltransferase (rxn10202), EC 2.3.1.15
   Glycerol-3-phosphate + Palmitoyl-CoA -> CoA + 1-hexadecanoyl-sn-glycerol 3-phosphate  (cytosol)

97. palmitoyl-1-acylglycerol-3-phosphate O-acyltransferase (rxn10211), EC 2.3.1.51
   Palmitoyl-CoA + 1-hexadecanoyl-sn-glycerol 3-phosphate -> CoA + 1,2-dihexadecanoyl-sn-glycerol 3-phosphate  (cytosol)

98. isoheptadecanoyl-glycerol-3-phosphate O-acyltransferase (rxn10205), EC 2.3.1.15
   Glycerol-3-phosphate + fa11coa -> CoA + 1-isoheptadecanoyl-sn-glycerol 3-phosphate  (cytosol)

99. isoheptadecanoyl-1-acylglycerol-3-phosphate O-acyltransferase (rxn10214), EC 2.3.1.51
   fa11coa + 1-isoheptadecanoyl-sn-glycerol 3-phosphate -> CoA + 1,2-diisoheptadecanoyl-sn-glycerol 3-phosphate  (cytosol)

100. isoheptadecanoyl-phosphatidate cytidylyltransferase (rxn10220), EC 2.7.7.41
   CTP + 1,2-diisoheptadecanoyl-sn-glycerol 3-phosphate <-> PPi + CDP-1,2-diisoheptadecanoylglycerol  (cytosol)

101. isoheptadecanoyl-CDPdiacylglycerol-serine O-phosphatidyltransferase (rxn10226), EC 2.7.8.8
   L-Serine + CDP-1,2-diisoheptadecanoylglycerol -> CMP + H+ + Diisoheptadecanoylphosphatidylserine  (cytosol)

102. isoheptadecanoyl-CDPdiacylglycerol:sn-glycerol-3-phosphate 3-phosphatidyltransferase (rxn10259), EC 2.7.8.5
   Glycerol-3-phosphate + CDP-1,2-diisoheptadecanoylglycerol -> CMP + Diisoheptadecanoylphosphatidylglycerophosphate  (cytosol)

103. isoheptadecanoyl-Phosphatidylglycerophosphate phosphohydrolase (rxn10265), EC 3.1.3.27
   H2O + Diisoheptadecanoylphosphatidylglycerophosphate -> Phosphate + H+ + Diisoheptadecanoylphosphatidylglycerol  (cytosol)

104. anteisoheptadecanoyl-glycerol-3-phosphate O-acyltransferase (rxn10206), EC 2.3.1.15
   Glycerol-3-phosphate + fa12coa -> CoA + 1-anteisoheptadecanoyl-sn-glycerol 3-phosphate  (cytosol)

105. anteisoheptadecanoyl-1-acylglycerol-3-phosphate O-acyltransferase (rxn10215), EC 2.3.1.51
   fa12coa + 1-anteisoheptadecanoyl-sn-glycerol 3-phosphate -> CoA + 1,2-dianteisoheptadecanoyl-sn-glycerol 3-phosphate  (cytosol)

106. anteisoheptadecanoyl-phosphatidate cytidylyltransferase (rxn10221), EC 2.7.7.41
   CTP + 1,2-dianteisoheptadecanoyl-sn-glycerol 3-phosphate <-> PPi + CDP-1,2-dianteisoheptadecanoylglycerol  (cytosol)

107. anteisoheptadecanoyl-CDPdiacylglycerol-serine O-phosphatidyltransferase (rxn10227), EC 2.7.8.8
   L-Serine + CDP-1,2-dianteisoheptadecanoylglycerol -> CMP + H+ + Dianteisoheptadecanoylphosphatidylserine  (cytosol)

108. anteisoheptadecanoyl-CDPdiacylglycerol:sn-glycerol-3-phosphate 3-phosphatidyltransferase (rxn10260), EC 2.7.8.5
   Glycerol-3-phosphate + CDP-1,2-dianteisoheptadecanoylglycerol -> CMP + Dianteisoheptadecanoylphosphatidylglycerophosphate  (cytosol)

109. anteisoheptadecanoyl-Phosphatidylglycerophosphate phosphohydrolase (rxn10266), EC 3.1.3.27
   H2O + Dianteisoheptadecanoylphosphatidylglycerophosphate -> Phosphate + H+ + Dianteisoheptadecanoylphosphatidylglycerol  (cytosol)

110. isotetradecanoyl-glycerol-3-phosphate O-acyltransferase (rxn10207), EC 2.3.1.15
   Glycerol-3-phosphate + fa1coa -> CoA + 1-isotetradecanoyl-sn-glycerol 3-phosphate  (cytosol)

111. isotetradecanoyl-1-acylglycerol-3-phosphate O-acyltransferase (rxn10216), EC 2.3.1.51
   fa1coa + 1-isotetradecanoyl-sn-glycerol 3-phosphate -> CoA + 1,2-diisotetradecanoyl-sn-glycerol 3-phosphate  (cytosol)

112. isotetradecanoyl-phosphatidate cytidylyltransferase (rxn10222), EC 2.7.7.41
   CTP + 1,2-diisotetradecanoyl-sn-glycerol 3-phosphate <-> PPi + CDP-1,2-diisotetradecanoylglycerol  (cytosol)

113. isotetradecanoyl-CDPdiacylglycerol-serine O-phosphatidyltransferase (rxn10228), EC 2.7.8.8
   L-Serine + CDP-1,2-diisotetradecanoylglycerol -> CMP + H+ + Diisotetradecanoylphosphatidylserine  (cytosol)

114. isotetradecanoyl-CDPdiacylglycerol:sn-glycerol-3-phosphate 3-phosphatidyltransferase (rxn10261), EC 2.7.8.5
   Glycerol-3-phosphate + CDP-1,2-diisotetradecanoylglycerol -> CMP + Diisotetradecanoylphosphatidylglycerophosphate  (cytosol)

115. isotetradecanoyl-Phosphatidylglycerophosphate phosphohydrolase (rxn10267), EC 3.1.3.27
   H2O + Diisotetradecanoylphosphatidylglycerophosphate -> Phosphate + H+ + Diisotetradecanoylphosphatidylglycerol  (cytosol)

116. isopentadecanoyl-glycerol-3-phosphate O-acyltransferase (rxn10208), EC 2.3.1.15
   Glycerol-3-phosphate + fa3coa -> CoA + 1-isopentadecanoyl-sn-glycerol 3-phosphate  (cytosol)

117. isopentadecanoyl-1-acylglycerol-3-phosphate O-acyltransferase (rxn10217), EC 2.3.1.51
   fa3coa + 1-isopentadecanoyl-sn-glycerol 3-phosphate -> CoA + 1,2-diisopentadecanoyl-sn-glycerol 3-phosphate  (cytosol)

118. isopentadecanoyl-phosphatidate cytidylyltransferase (rxn10223), EC 2.7.7.41
   CTP + 1,2-diisopentadecanoyl-sn-glycerol 3-phosphate <-> PPi + CDP-1,2-diisopentadecanoylglycerol  (cytosol)

119. isopentadecanoyl-CDPdiacylglycerol-serine O-phosphatidyltransferase (rxn10229), EC 2.7.8.8
   L-Serine + CDP-1,2-diisopentadecanoylglycerol -> CMP + H+ + Diisopentadecanoylphosphatidylserine  (cytosol)

120. isopentadecanoyl-CDPdiacylglycerol:sn-glycerol-3-phosphate 3-phosphatidyltransferase (rxn10262), EC 2.7.8.5
   Glycerol-3-phosphate + CDP-1,2-diisopentadecanoylglycerol -> CMP + Diisopentadecanoylphosphatidylglycerophosphate  (cytosol)

121. isopentadecanoyl-Phosphatidylglycerophosphate phosphohydrolase (rxn10268), EC 3.1.3.27
   H2O + Diisopentadecanoylphosphatidylglycerophosphate -> Phosphate + H+ + Diisopentadecanoylphosphatidylglycerol  (cytosol)

122. anteisopentadecanoyl-glycerol-3-phosphate O-acyltransferase (rxn10209), EC 2.3.1.15
   Glycerol-3-phosphate + fa4coa -> CoA + 1-anteisopentadecanoyl-sn-glycerol 3-phosphate  (cytosol)

123. anteisopentadecanoyl-1-acylglycerol-3-phosphate O-acyltransferase (rxn10218), EC 2.3.1.51
   fa4coa + 1-anteisopentadecanoyl-sn-glycerol 3-phosphate -> CoA + 1,2-dianteisopentadecanoyl-sn-glycerol 3-phosphate  (cytosol)

124. anteisopentadecanoyl-phosphatidate cytidylyltransferase (rxn10224), EC 2.7.7.41
   CTP + 1,2-dianteisopentadecanoyl-sn-glycerol 3-phosphate <-> PPi + CDP-1,2-dianteisopentadecanoylglycerol  (cytosol)

125. anteisopentadecanoyl-CDPdiacylglycerol-serine O-phosphatidyltransferase (rxn10230), EC 2.7.8.8
   L-Serine + CDP-1,2-dianteisopentadecanoylglycerol -> CMP + H+ + Dianteisopentadecanoylphosphatidylserine  (cytosol)

126. anteisopentadecanoyl-CDPdiacylglycerol:sn-glycerol-3-phosphate 3-phosphatidyltransferase (rxn10263), EC 2.7.8.5
   Glycerol-3-phosphate + CDP-1,2-dianteisopentadecanoylglycerol -> CMP + Dianteisopentadecanoylphosphatidylglycerophosphate  (cytosol)

127. anteisopentadecanoyl-Phosphatidylglycerophosphate phosphohydrolase (rxn10269), EC 3.1.3.27
   H2O + Dianteisopentadecanoylphosphatidylglycerophosphate -> Phosphate + H+ + Dianteisopentadecanoylphosphatidylglycerol  (cytosol)

128. isohexadecanoyl-glycerol-3-phosphate O-acyltransferase (rxn10210), EC 2.3.1.15
   Glycerol-3-phosphate + fa6coa -> CoA + 1-isohexadecanoyl-sn-glycerol 3-phosphate  (cytosol)

129. isohexadecanoyl-1-acylglycerol-3-phosphate O-acyltransferase (rxn10219), EC 2.3.1.51
   fa6coa + 1-isohexadecanoyl-sn-glycerol 3-phosphate -> CoA + 1,2-diisohexadecanoyl-sn-glycerol 3-phosphate  (cytosol)

130. isohexadecanoyl-phosphatidate cytidylyltransferase (rxn10225), EC 2.7.7.41
   CTP + 1,2-diisohexadecanoyl-sn-glycerol 3-phosphate <-> PPi + CDP-1,2-diisohexadecanoylglycerol  (cytosol)

131. isohexadecanoyl-CDPdiacylglycerol-serine O-phosphatidyltransferase (rxn10231), EC 2.7.8.8
   L-Serine + CDP-1,2-diisohexadecanoylglycerol -> CMP + H+ + Diisohexadecanoylphosphatidylserine  (cytosol)

132. isohexadecanoyl-CDPdiacylglycerol:sn-glycerol-3-phosphate 3-phosphatidyltransferase (rxn10264), EC 2.7.8.5
   Glycerol-3-phosphate + CDP-1,2-diisohexadecanoylglycerol -> CMP + Diisohexadecanoylphosphatidylglycerophosphate  (cytosol)

133. isohexadecanoyl-Phosphatidylglycerophosphate phosphohydrolase (rxn10270), EC 3.1.3.27
   H2O + Diisohexadecanoylphosphatidylglycerophosphate -> Phosphate + H+ + Diisohexadecanoylphosphatidylglycerol  (cytosol)

134. 2-acyl-glycerophospho-ethanolamine acyltransferase (n-C18:0) (rxn07951), EC 2.3.1.40
   ATP + H+ + ocdca + 2-Acyl-sn-glycero-3-phosphoethanolamine (n-C18:0) -> PPi + AMP + phosphatidylethanolamine dioctadecanoyl  (cytosol)

135. 2-acyl-glycerophospho-glycerol acyltransferase (n-C18:0) (rxn07965), EC 2.3.1.40
   ATP + H+ + ocdca + 2-Acyl-sn-glycero-3-phosphoglycerol octadecanoyl -> PPi + AMP + Phosphatidylglycerol dioctadecanoyl  (cytosol)

136. fatty-acid-CoA ligase (octadecanoate transport via vectoral Co-A coupling) (rxn08454), EC 6.2.1.3
   ATP + CoA + H+ + ocdca -> PPi + AMP + strcoa  (cytosol)

137. stearoyl-1-acylglycerol-3-phosphate O-acyltransferase (rxn10213), EC 2.3.1.51
   strcoa + 1-octadecanoyl-sn-glycerol 3-phosphate -> CoA + 1,2-dioctadecanoyl-sn-glycerol 3-phosphate  (cytosol)

138. 2-acyl-glycerophospho-ethanolamine acyltransferase (n-C16:1) (rxn07950), EC 2.3.1.40
   ATP + H+ + hexadecenoate + 2-Acyl-sn-glycero-3-phosphoethanolamine hexadec-9-enoyl -> PPi + AMP + phosphatidylethanolamine dihexadec-9enoyl  (cytosol)

139. 2-acyl-glycerophospho-glycerol acyltransferase (n-C16:1) (rxn07964), EC 2.3.1.40
   ATP + H+ + hexadecenoate + 2-Acyl-sn-glycero-3-phosphoglycerol hexadec-9-enoyl -> PPi + AMP + Phosphatidylglycerol dihexadec-9-enoyl  (cytosol)

140. fatty-acid-CoA ligase (hexadecenoate transport via vectoral Co-A coupling) (rxn08453), EC 6.2.1.3
   ATP + CoA + H+ + hexadecenoate -> PPi + AMP + Hexadecenoyl-CoA  (cytosol)

141. 2-acyl-glycerophospho-ethanolamine acyltransferase (n-C12:0) (rxn07946), EC 2.3.1.40
   ATP + H+ + ddca + 2-Acyl-sn-glycero-3-phosphoethanolamine dodecanoyl -> PPi + AMP + phosphatidylethanolamine didodecanoyl  (cytosol)

142. Phosphatidylserine decarboxylase (n-C12:0) (rxn09197), EC 4.1.1.65
   2 H+ + phosphatidylserine didodecanoyl <-> CO2 + phosphatidylethanolamine didodecanoyl  (cytosol)

143. 2-acyl-glycerophospho-glycerol acyltransferase (n-C12:0) (rxn07960), EC 2.3.1.40
   ATP + H+ + ddca + 2-Acyl-sn-glycero-3-phosphoglycerol dodecanoyl -> PPi + AMP + Phosphatidylglycerol didodecanoyl  (cytosol)

144. fatty-acid-CoA ligase (dodecanoate transport via vectoral Co-A coupling) (rxn08449), EC 6.2.1.3
   ATP + CoA + H+ + ddca -> PPi + AMP + Lauroyl-CoA  (cytosol)

145. 2-acyl-glycerophospho-ethanolamine acyltransferase (n-C18:1) (rxn07952), EC 2.3.1.40
   ATP + H+ + octadecenoate + 2-Acyl-sn-glycero-3-phosphoethanolamine octadec-11-enoyl -> PPi + AMP + phosphatidylethanolamine dioctadec-11-enoyl  (cytosol)

146. Phosphatidylserine decarboxylase (n-C18:1) (rxn09203), EC 4.1.1.65
   2 H+ + phosphatidylserine dioctadec-11-enoyl <-> CO2 + phosphatidylethanolamine dioctadec-11-enoyl  (cytosol)

147. 2-acyl-glycerophospho-glycerol acyltransferase (n-C18:1) (rxn07966), EC 2.3.1.40
   ATP + H+ + octadecenoate + 2-Acyl-sn-glycero-3-phosphoglycerol octadec-11-enoyl -> PPi + AMP + Phosphatidylglycerol dioctadec-11-enoyl  (cytosol)

148. fatty-acid-CoA ligase (octadecenoate transport via vectoral Co-A coupling) (rxn08455), EC 6.2.1.3
   ATP + CoA + H+ + octadecenoate -> PPi + AMP + Octadecenoyl-CoA  (cytosol)

149. Lysophospholipase L1 (2-acylglycerophosphotidate, n-C14:1) (periplasm) (rxn08798), EC 3.1.1.5
   H2O + 1-tetradec-7-enoyl-sn-glycerol 3-phosphate -> H+ + Glycerol-3-phosphate + tetradecenoate  (cytosol)

150. 2-acyl-glycerophospho-ethanolamine acyltransferase (n-C14:1) (rxn07948), EC 2.3.1.40
   ATP + H+ + tetradecenoate + 2-Acyl-sn-glycero-3-phosphoethanolamine tetradec-7-enoyl -> PPi + AMP + phosphatidylethanolamine ditetradec-7-enoyl  (cytosol)

151. Phosphatidylserine decarboxylase (n-C14:1) (rxn09199), EC 4.1.1.65
   2 H+ + phosphatidylserine ditetradec-7-enoyl <-> CO2 + phosphatidylethanolamine ditetradec-7-enoyl  (cytosol)

152. 2-acyl-glycerophospho-glycerol acyltransferase (n-C14:1) (rxn07962), EC 2.3.1.40
   ATP + H+ + tetradecenoate + 2-Acyl-sn-glycero-3-phosphoglycerol tetradec-7-enoyl -> PPi + AMP + Phosphatidylglycerol ditetradec-7-enoyl  (cytosol)